Taurine and hypotaurine metabolism in an organism or community that the file does not name
Subsystem of BF_RA_Cellulose (itsamit/BovineGut), a genome-scale metabolic model of an organism or community that the file does not name. It holds 9 reactions and 12 genes.
The model file names no subsystems; reactions are grouped by the subsystem or pathway that their identifiers have in BiGG, VMH, KEGG or MetaCyc, so a group may be only a fragment of its pathway.

1. 3 Sulfo L alanine carboxy lyase taurine forming, EC 4.1.1.-, 4.1.1.15, 4.1.1.29
   L-Cysteate + H+ <=> CO2 + Taurine  (c0ra)
   Genes: fig|6666666.1104744.peg.2994 or fig|6666666.1104744.peg.1341

2. L-arginine:taurine amidinotransferase, EC 2.1.4.1
   L-Arginine + Taurine <=> Taurocyamine + Ornithine  (c0ra)
   Genes: fig|6666666.1104744.peg.1749

3. Taurine:2-oxoglutarate aminotransferase, EC 2.6.1.55
   2-Oxoglutarate + Taurine <=> Sulfoacetaldehyde + L-Glutamate  (c0ra)
   Genes: fig|6666666.1104744.peg.462 or fig|6666666.1104744.peg.461

4. ATP:acetate phosphotransferase, EC 2.7.2.1, 2.7.2.15
   ATP + Acetate <=> Acetylphosphate + ADP  (c0ra)
   Genes: fig|6666666.1104744.peg.1799

5. acetyl CoA phosphate acetyltransferase, EC 2.3.1.8
   Phosphate + Acetyl-CoA <=> CoA + Acetylphosphate  (c0ra)
   Genes: fig|6666666.1104744.peg.299

6. 3 Sulfo L alanine carboxy lyase taurine forming, EC 4.1.1.-, 4.1.1.15, 4.1.1.29
   L-Cysteate + H+ <=> CO2 + Taurine  (c0bf)
   Genes: fig|6666666.1032887.peg.2964 or fig|6666666.1032887.peg.772

7. Taurine:2-oxoglutarate aminotransferase, EC 2.6.1.55
   2-Oxoglutarate + Taurine <=> Sulfoacetaldehyde + L-Glutamate  (c0bf)
   Genes: fig|6666666.1032887.peg.1385

8. ATP:acetate phosphotransferase, EC 2.7.2.1, 2.7.2.15
   ATP + Acetate <=> Acetylphosphate + ADP  (c0bf)
   Genes: fig|6666666.1032887.peg.540

9. acetyl CoA phosphate acetyltransferase, EC 2.3.1.8
   Phosphate + Acetyl-CoA <=> CoA + Acetylphosphate  (c0bf)
   Genes: fig|6666666.1032887.peg.539